Cardiolipin Biosynthesis CL(a-13:0/18:2(9Z,11Z)/i-19:0/i-15:0)[rac] (SMP0352949)

Organism: Homo sapiens
Category: Metabolite Pathway / Metabolic

Description
Cardiolipin (CL) is an important component of the inner mitochondrial membrane where it constitutes about 20% of the total lipid composition. It is essential for the optimal function of numerous enzymes that are involved in mitochondrial energy metabolism (Wikipedia). Cardiolipin biosynthesis occurs mainly in the mitochondria, but there also exists an alternative synthesis route for CDP-diacylglycerol that takes place in the endoplasmic reticulum. This second route may supplement this pathway. All membrane-localized enzymes are coloured dark green in the image. First, dihydroxyacetone phosphate (or glycerone phosphate) from glycolysis is used by the cytosolic enzyme glycerol-3-phosphate dehydrogenase [NAD(+)] to synthesize sn-glycerol 3-phosphate. Second, the mitochondrial outer membrane enzyme glycerol-3-phosphate acyltransferase esterifies an acyl-group to the sn-1 position of sn-glycerol 3-phosphate to form 1-acyl-sn-glycerol 3-phosphate (lysophosphatidic acid or LPA). Third, the enzyme 1-acyl-sn-glycerol-3-phosphate acyltransferase converts LPA into phosphatidic acid (PA or 1,2-diacyl-sn-glycerol 3-phosphate) by esterifying an acyl-group to the sn-2 position of the glycerol backbone. PA is then transferred to the inner mitochondrial membrane to continue cardiolipin synthesis. Fourth, magnesium-dependent phosphatidate cytidylyltransferase catalyzes the conversion of PA into CDP-diacylglycerol. Fifth, CDP-diacylglycerol--glycerol-3-phosphate 3-phosphatidyltransferase synthesizes phosphatidylglycerophosphate (PGP). Sixth, phosphatidylglycerophosphatase and protein-tyrosine phosphatase dephosphorylates PGP to form phosphatidylglycerol (PG). Last, cardiolipin synthase catalyzes the synthesis of cardiolipin by transferring a phosphatidyl group from a second CDP-diacylglycerol to PG. It requires a divalent metal cation cofactor.

Reactions among these elements
1. Dihydroxyacetone phosphate + NADH => Glycerol 3-phosphate + NAD; catalysed by Glycerol-3-phosphate dehydrogenase [NAD(+)], cytoplasmic (GPD1)
2. Anteisotridecanoyl-CoA + Glycerol 3-phosphate => Coenzyme A + LysoPA(a-13:0/0:0); catalysed by Glycerol-3-phosphate acyltransferase (GPAM)
3. LysoPA(a-13:0/0:0) + (9Z,11Z)-Octadecadienoyl-CoA => PA(a-13:0/18:2(9Z,11Z)) + Coenzyme A; catalysed by 1-Acyl-sn-glycerol-3-phosphate acyltransferase epsilon (AGPAT5)
4. Cytidine triphosphate + PA(a-13:0/18:2(9Z,11Z)) => Pyrophosphate + CDP-DG(a-13:0/18:2(9Z,11Z)); catalysed by Phosphatidate cytidylyltransferase 2 (CDS2)
5. CDP-DG(a-13:0/18:2(9Z,11Z)) + Glycerol 3-phosphate => PGP(a-13:0/18:2(9Z,11Z)) + Cytidine monophosphate; catalysed by CDP-diacylglycerol--glycerol-3-phosphate 3-phosphatidyltransferase, mitochondrial (PGS1)

Proteins
Glycerol-3-phosphate dehydrogenase [NAD(+)], cytoplasmic (GPD1, P21695); 1-Acyl-sn-glycerol-3-phosphate acyltransferase epsilon (AGPAT5, Q9NUQ2); Phosphatidate cytidylyltransferase 2 (CDS2, O95674); CDP-diacylglycerol--glycerol-3-phosphate 3-phosphatidyltransferase, mitochondrial (PGS1, Q32NB8); Phosphatidylglycerophosphatase and protein-tyrosine phosphatase 1 (PTPMT1, Q8WUK0); Cardiolipin synthase (CRLS1, Q9UJA2); Glycerol-3-phosphate acyltransferase

Genes in the diagram
GPAM

Metabolites
(9Z,11Z)-Octadecadienoyl-CoA; Anteisotridecanoyl-CoA; CDP-DG(a-13:0/18:2(9Z,11Z)); CDP-DG(i-19:0/i-15:0); Coenzyme A; Cytidine monophosphate; Cytidine triphosphate; Dihydroxyacetone phosphate; Glycerol 3-phosphate; Hydrogen Ion; LysoPA(a-13:0/0:0); NAD; NADH; PA(a-13:0/18:2(9Z,11Z)); PG(16:0/16:0); PGP(a-13:0/18:2(9Z,11Z)); Phosphate; Pyrophosphate; Water

References
PMID 16678169, PMID 21173190, PMID 22409430, PMID 16460752, PMID 24549054, PMID 7772607, PMID 14702039, PMID 17974005